AGORA2 Helicobacter pylori Hp A 16: Citric acid cycle
Organism: Helicobacter pylori Hp A 16
15 reactions and 17 genes.
Reactions are grouped by the subsystem they have in other AGORA2 strains.

reaction | equation | compartment | EC | gene rule | PMID
ACONTa: aconitase (half-reaction A, Citrate hydro-lyase) | Citrate <-> cis-Aconitate + H2O | cytoplasm | 4.2.1.3 | AYS11_RS04570 | -
ACONTb: aconitase (half-reaction B, Isocitrate hydro-lyase) | cis-Aconitate + H2O <-> Isocitrate | cytoplasm | 4.2.1.3 | AYS11_RS04570 | -
ICDHy: Isocitrate Dehydrogenase (NADP) | Isocitrate + NADP+ -> 2-Oxoglutarate + CO2 + NADPH | cytoplasm | 1.1.1.42 | 992055.3.109_7.peg | -
OOR2r: 2-oxoglutarate synthase (rev) | CO2 + Reduced ferredoxin + Succinyl-CoA <-> 2-Oxoglutarate + CoA + Oxidized ferredoxin + H+ | cytoplasm | 1.2.7.3 | 992055.3.742_16.peg or 992055.3.743_14.peg or 992055.3.744_15.peg or 992055.3.745_17.peg | -
OAASr: Oxaloacetate synthase, reversible | Citrate + CoA + H+ <-> Acetyl-CoA + H2O + Oxaloacetate | cytoplasm | 2.3.3.1, 2.3.3.3, 4.1.3.7 | 992055.3.108.peg | -
MALFADO: (S)-Malate:FAD oxidoreductase | FAD + L-malate <-> FADH2 + Oxaloacetate | cytoplasm | 1.1.5.4 | WP_000061426.1 or AYS11_RS00830 | -
OAACLi: ITP oxaloacetate carboxy lyase adding ITP phosphoenolpyruvate forming, irreversible | ITP(3-) + Oxaloacetate -> CO2 + IDP(3-) + Phosphoenolpyruvate | cytoplasm | - | AYS11_RS04880 | -
SUCD4: succinate dehyrdogenase | FADH2 + Ubiquinone-8 <-> FAD + Ubiquinol-8 | cytoplasm | 1.3.99.1 | AYS11_RS01345 and AYS11_RS01350 | -
FRD2: fumarate reductase | Fumarate + Menaquinol 8 -> Menaquinone 8 + Succinate | cytoplasm | 1.3.99.1 | 992055.3.283_22.peg or 992055.3.284_25.peg | -
MDH3: Malate dehydrogenase (menaquinone 8 as acceptor) | L-malate + Menaquinone 8 -> Menaquinol 8 + Oxaloacetate | cytoplasm | 1.1.5.4 | 992055.3.175_40.peg | -
SUCD1: succinate dehydrogenase | FAD + Succinate <-> FADH2 + Fumarate | cytoplasm | 1.3.5.2 | (AYS11_RS01345 and AYS11_RS01350 and unknown gene) or WP_000706043.1 | -
FRD3: fumarate reductase | 2-Demethylmenaquinol 8 + Fumarate -> 2-Demethylmenaquinone 8 + Succinate | cytoplasm | 1.3.99.1 | 992055.3.283_22.peg or 992055.3.284_25.peg | -
FRD7: fumarate reductase | Fumarate + Ubiquinol-8 -> Ubiquinone-8 + Succinate | cytoplasm | 1.3.99.1 | - | -
FUM: Fumarase | Fumarate + H2O <-> L-malate | cytoplasm | 4.2.1.2 | 992055.3.1473_36.peg | -
MDH2: Malate dehydrogenase (ubiquinone 8 as acceptor) | L-malate + Ubiquinone-8 -> Oxaloacetate + Ubiquinol-8 | cytoplasm | 1.1.5.4 | 992055.3.175_40.peg | -

Genes: AYS11_RS04570, 992055.3.283_22.peg, 992055.3.284_25.peg, 992055.3.1473_36.peg, 992055.3.109_7.peg, WP_000061426.1, AYS11_RS00830, 992055.3.175_40.peg, AYS11_RS04880, 992055.3.108.peg, 992055.3.742_16.peg, 992055.3.743_14.peg, 992055.3.744_15.peg, 992055.3.745_17.peg, AYS11_RS01345, AYS11_RS01350, WP_000706043.1